One subsystem of bin_50_metaspades (gzampieri/coco_paper), a genome-scale metabolic model of an organism or community that the file does not name: 10 reactions and 6 genes.
The model file names no subsystems; reactions are grouped by the subsystem or pathway that their identifiers have in BiGG, VMH, KEGG or MetaCyc, so a group may be only a fragment of its pathway.

1. 2-aceto-2-hydroxybutanoate synthase, EC 2.2.1.6
   2-Oxobutanoate + H+ + Pyruvate => (S)-2-Aceto-2-hydroxybutanoate + CO2  (cytosol)

2. Ketol-acid reductoisomerase (2-Acetolactate), EC 1.1.1.86
   (S)-2-Aceto-2-hydroxybutanoate + H+ + NADPH <=> (R)-2,3-Dihydroxy-3-methylpentanoate + NADP+  (cytosol)

3. Isoleucine transaminase, EC 2.6.1.42
   2-Oxoglutarate + L-Isoleucine <=> (S)-3-Methyl-2-oxopentanoate + L-Glutamate  (cytosol)

4. 3-isopropylmalate dehydrogenase, EC 1.1.1.85
   3-Carboxy-2-hydroxy-4-methylpentanoate + NAD+ => 3-Carboxy-4-methyl-2-oxopentanoate + H+ + NADH  (cytosol)
   Genes: bin_50_metaspades__32_4

5. 2-Oxo-4-methyl-3-carboxypentanoate decarboxylation, EC 1.1.1.85
   3-Carboxy-4-methyl-2-oxopentanoate + H+ => 4-Methyl-2-oxopentanoate + CO2  (cytosol)
   Genes: bin_50_metaspades__32_4 (can also be spontaneous)

6. L leucine dehydrogenase, EC 1.4.1.9
   H2O + L-Leucine + NAD+ <=> 4-Methyl-2-oxopentanoate + H+ + NADH + Ammonium  (cytosol)
   Genes: bin_50_metaspades__39_15

7. 3-isopropylmalate dehydratase, EC 4.2.1.33
   3-Carboxy-2-hydroxy-4-methylpentanoate <=> 2-Isopropylmaleate + H2O  (cytosol)
   Genes: bin_50_metaspades__32_3 or (bin_50_metaspades__17_5 and bin_50_metaspades__32_3) or (bin_50_metaspades__32_2 and bin_50_metaspades__32_3)

8. 2-isopropylmalate hydratase, EC 4.2.1.33
   2-Isopropylmaleate + H2O <=> 3-Carboxy-3-hydroxy-4-methylpentanoate  (cytosol)
   Genes: bin_50_metaspades__32_3 or (bin_50_metaspades__17_5 and bin_50_metaspades__32_3) or (bin_50_metaspades__32_2 and bin_50_metaspades__32_3)

9. Valine dehydrogenase, EC 1.4.1.23, 1.4.1.9
   H2O + NAD+ + L-Valine <=> 3-Methyl-2-oxobutanoate + H+ + NADH + Ammonium  (cytosol)
   Genes: bin_50_metaspades__39_15

10. 2-isopropylmalate synthase, EC 2.3.3.13
   3-Methyl-2-oxobutanoate + Acetyl-CoA + H2O => 3-Carboxy-3-hydroxy-4-methylpentanoate + CoA + H+  (cytosol)
   Genes: bin_50_metaspades__32_1

Genes: bin_50_metaspades__32_4, bin_50_metaspades__32_3, bin_50_metaspades__17_5, bin_50_metaspades__32_2, bin_50_metaspades__32_1, bin_50_metaspades__39_15

Subsystem: Valine, leucine, and isoleucine metabolism